Arginine and proline metabolism in Enterococcus faecalis 19116
Subsystem of AGORA2 Enterococcus faecalis 19116, a genome-scale metabolic model of Enterococcus faecalis 19116, version 2.01. It holds 14 reactions and 17 genes.

1. 5-deoxyadenosine nuclosidase
   5-Deoxyadenosine + H2O => 5-deoxyribose + Adenine  (cytosol)

2. Adenosylmethionine Decarboxylase, EC 4.1.1.50
   S-Adenosyl-L-methionine + H+ => S-Adenosylmethioninamine + CO2  (cytosol)

3. Agmantine deiminase, EC 3.5.3.12
   agmatinium(2+) + H2O => N-Carbamoylputrescine + Ammonium  (cytosol)
   Genes: Q9K_RS10315

4. Arginine deiminase, EC 3.5.3.6
   L-arginine + H2O => L-citrulline + Ammonium  (cytosol)
   Genes: Q9K_RS14480

5. Carbamate kinase, EC 2.7.2.2
   ATP + CO2 + Ammonium <=> ADP + Carbamoyl phosphate + 2 H+  (cytosol)
   Genes: Q9K_RS10320 or Q9K_RS07010 or Q9K_RS14470 or Q9K_RS08565

6. L-Erythro-4-Hydroxyglutamate:2-Oxoglutarate Aminotransferase, EC 2.6.1.1
   2-Oxoglutarate + erythro-4-hydroxy-L-glutamate(1-) => 4-hydroxy-2-oxoglutarate(2-) + L-glutamate  (cytosol)
   Genes: Q9K_RS11000 or Q9K_RS06215

7. 2-dehydro-3-deoxy-phosphogluconate aldolase, EC 4.1.2.14
   4-hydroxy-2-oxoglutarate(2-) <=> glyoxylate + Pyruvate  (cytosol)
   Genes: (Q9K_RS12560 or Q9K_RS08740) and (Q9K_RS08740 or Q9K_RS12560)

8. glutamate 5-kinase, EC 2.7.2.11
   ATP + L-glutamate => ADP + L-Glutamate 5-phosphate  (cytosol)
   Genes: 1151195.3.2752.peg

9. Glutamate-5-semialdehyde dehydrogenase, reversible, EC 1.2.1.41
   L-Glutamate 5-phosphate + H+ + NADPH <=> L-Glutamate 5-semialdehyde + NADP+ + phosphate  (cytosol)
   Genes: 1151195.3.2753.peg

10. ornithine transacetylase, EC 2.3.1.35
   N(2)-acetyl-L-ornithine + L-glutamate <=> N-acetyl-L-glutamate(2-) + Ornithine  (cytosol)
   Genes: 1151195.3.2279_17.peg or 1151195.3.709_17.peg

11. ornithine transaminase, EC 2.6.1.13
   2-Oxoglutarate + Ornithine => L-Glutamate 5-semialdehyde + L-glutamate  (cytosol)

12. methylthioadenosine nucleosidase, EC 3.2.2.16
   5-Methylthioadenosine + H2O => 5-Methylthio-D-ribose + Adenine  (cytosol)
   Genes: Q9K_RS07560 and Q9K_RS07560

13. L-ProlineNADP+ 5-oxidoreductase, EC 1.5.1.2
   NADP+ + L-proline <=> 1-Pyrroline-5-carboxylate + 2 H+ + NADPH  (cytosol)
   Genes: Q9K_RS11345 or Q9K_RS06465

14. L-ProlineNAD+ 5-Oxidoreductase, EC 1.5.1.2, 1.5.99.8
   NAD+ + L-proline => 1-Pyrroline-5-carboxylate + 2 H+ + NADH  (cytosol)
   Genes: Q9K_RS11345 or Q9K_RS06465